Phenylalanine metabolism in Spirochaeta thermophila (strain ATCC 49972 / DSM 6192 / RI 19.B1)
Subsystem of Path2Models BMID000000140398, a genome-scale metabolic model of Spirochaeta thermophila (strain ATCC 49972 / DSM 6192 / RI 19.B1). It holds 8 reactions and 4 genes.
The model assigns no subsystems; reactions are grouped by the KEGG pathway of their KEGG reaction, so a group may be only a fragment of its pathway. Arrows are two-way because the pipeline did not curate directions.

- 2-oxoglutarate + L-phenylalanine <-> keto-phenylpyruvate + L-glutamate in the intracellular. L-Phenylalanine:2-oxoglutarate aminotransferase (EC 2.6.1.1, 2.6.1.24, 2.6.1.42, 2.6.1.5, 2.6.1.57, 2.6.1.58, 2.6.1.60, 2.6.1.7, 2.6.1.9), encoded by STHERM_c13430 or MetaCyc_GI3Y_1440_MONOMER. KEGG R00694.
- H2O + NAD(+) + L-phenylalanine <-> H(+) + NADH(2-) + NH4(+) + keto-phenylpyruvate in the intracellular. L-phenylalanine:NAD+ oxidoreductase (deaminating) (EC 1.4.1.20, 1.4.1.9), encoded by STHERM_c13430. KEGG R00688.
- H(+) + NADH(2-) + dioxygen + (2E)-3-phenylprop-2-enoate <-> (2E)-3-(cis-5,6-dihydroxycyclohexa-1,3-dien-1-yl)prop-2-enoate + NAD(+) in the intracellular. trans-cinnamate,NADH:oxygen oxidoreductase (2,3-hydroxylating) (EC 1.14.12.19), encoded by STHERM_c05740. KEGG R06783.
- H(+) + NADH(2-) + 3-phenylpropionate + dioxygen <-> 3-(cis-5,6-dihydroxycyclohexa-1,3-dienyl)propanoate + NAD(+) in the intracellular. 3-phenylpropanoate,NADH:oxygen oxidoreductase (2,3-hydroxylating) (EC 1.14.12.19), encoded by STHERM_c05740. KEGG R06782.
- H(+) + NADH(2-) + phenylacetaldehyde <-> 2-phenylethanol + NAD(+) in the intracellular. Phenylethylalcohol:NAD+ oxidoreductase (EC 1.1.1.1, 1.1.1.90), encoded by MetaCyc_GI3Y_1750_MONOMER. KEGG R02611.
- H(+) + NADH(2-) + acetyl-CoA(4-) <-> CoA + acetaldehyde + NAD(+) in the intracellular. acetaldehyde:NAD+ oxidoreductase (CoA-acetylating) (EC 1.2.1.10), no gene assigned. KEGG R00228.
- H2O + dioxygen + L-phenylalanine <-> NH4(+) + keto-phenylpyruvate + hydrogen peroxide in the intracellular. L-Phenylalanine:oxygen oxidoreductase (deaminating) (EC 1.4.3.2), encoded by STHERM_c13430. KEGG R00689.
- pyruvate + L-phenylalanine <-> keto-phenylpyruvate + L-alanine zwitterion in the intracellular. L-phenylalanine:pyruvate aminotransferase (EC 2.6.1.58), encoded by STHERM_c13430. KEGG R00692.